Valine, leucine and isoleucine degradation in Mycobacterium tuberculosis H37Rv
Subsystem of sMtb2.0 (guisantagui/thesisRepo), a genome-scale metabolic model of Mycobacterium tuberculosis H37Rv. It holds 14 reactions and 16 genes.

- (S)-Methylmalonyl-CoA ⇌ (R)-Methylmalonyl-CoA in the cytoplasm. RMCOA (EC 5.1.99.1), encoded by Rv1322A or far [Rv0855].
- 2-Methylbut-2-enoyl-CoA + H2O → (2S,3S)-3-Hydroxy-2-methylbutanoyl-CoA in the cytoplasm. ECHA81 (EC 4.2.1.17), encoded by echA8 [Rv1070c] or echA6 [Rv0905] or echA14 [Rv2486] or echA12 [Rv1472] or echA21 [Rv3774].
- (2S,3S)-3-Hydroxy-2-methylbutanoyl-CoA + NAD+ → H+ + 2-Methylacetoacetyl-CoA + NADH in the cytoplasm. MACOA (EC 1.1.1.35), encoded by echA21 [Rv3774] or Rv1144.
- CoA + 2-Methylacetoacetyl-CoA ⇌ Acetyl-CoA + Propanoyl-CoA in the cytoplasm. FADA (EC 2.3.1.9), encoded by Rv0859 or fadA3 [Rv1074c] or fadA4 [Rv1323].
- H2O + 2-Methylprop-2-enoyl-CoA → (S)-3-Hydroxyisobutyryl-CoA in the cytoplasm. ECHA82 (EC 4.2.1.17), encoded by echA8 [Rv1070c] or echA6 [Rv0905] or echA14 [Rv2486] or echA12 [Rv1472] or echA21 [Rv3774].
- H2O + (S)-3-Hydroxyisobutyryl-CoA → CoA + (S)-3-Hydroxyisobutyrate in the cytoplasm. HIBUT (EC 3.1.2.4), no gene assigned.
- (S)-3-Hydroxyisobutyrate + NAD+ → H+ + (S)-Methylmalonate semialdehyde + NADH in the cytoplasm. MMSB (EC 1.1.1.31), encoded by Rv1144 or mmsB [Rv0751c].
- CoA + (S)-Methylmalonate semialdehyde + NAD+ → CO2 + H+ + NADH + Propanoyl-CoA in the cytoplasm. MMSA (EC 1.2.1.27), encoded by mmsA [Rv0753c].
- 3-Methylcrotonyl-CoA + ATP + HCO3 + H+ → ADP + 3-Methylglutaconyl-CoA + Orthophosphate in the cytoplasm. ACCA1 (EC 6.4.1.4), encoded by accA1 [Rv2501c] and accD1 [Rv2502c].
- H2O + 3-Methylglutaconyl-CoA → (S)-3-Hydroxy-3-methylglutaryl-CoA in the cytoplasm. HMGCOA (EC 4.2.1.18), no gene assigned.
- (2S)-2-Isopropyl-3-oxosuccinate → CO2 + 4-Methyl-2-oxopentanoate in the cytoplasm. MOP, no gene assigned.
- L-Glutamate + 4-Methyl-2-oxopentanoate ⇌ 2-Oxoglutarate + L-Leucine in the cytoplasm. ILVE1 (EC 2.6.1.42), encoded by ilvE [Rv2210c].
- L-Glutamate + 3-Methyl-2-oxobutanoic acid ⇌ 2-Oxoglutarate + L-Valine in the cytoplasm. ILVE2 (EC 2.6.1.42), encoded by ilvE [Rv2210c].
- 2-Oxoglutarate + L-Isoleucine ⇌ L-Glutamate + (S)-3-Methyl-2-oxopentanoic acid in the cytoplasm. ILVE3 (EC 2.6.1.42), encoded by ilvE [Rv2210c].

Genes: Rv1322A, far, ilvE, echA8, echA6, echA14, echA12, echA21, accA1, accD1, Rv1144, mmsA, mmsB, Rv0859, fadA3, fadA4